A KEGG organism pathway
Organism: Streptococcus pyogenes SSI-1 (serotype M3) (Prokaryotes > Bacteria > Bacilli > Streptococcus)
Derived from the reference map by orthology, which does not show that the pathway is active here.

[Reaction sequence 1]
Step 1: Acetyl-CoA <=> Acetyl phosphate. Acetyl-CoA + Orthophosphate <=> CoA + Acetyl phosphate (R00230, EC 2.3.1.8). Catalysed by phosphate acetyltransferase: SPs0988.
Step 2: Acetyl phosphate <=> Acetate. ATP + Acetate <=> ADP + Acetyl phosphate (R00315, EC 2.7.2.1). Catalysed by acetate kinase: SPs0087.

The pathway described above: Taurine and hypotaurine metabolism - Streptococcus pyogenes SSI-1 (serotype M3)
KEGG pathway sps00430
Class: Metabolism > Metabolism of other amino acids

[Modules complete in this genome]
* Phosphate acetyltransferase-acetate kinase pathway, acetyl-CoA => acetate (M00579)
